Teichoic acid biosynthesis - Lysinibacillus sp. SGAir0095
KEGG pathway lyg00552
Organism: Lysinibacillus sp. SGAir0095 (Prokaryotes > Bacteria > Bacilli > Lysinibacillus)
Derived from the reference map by orthology, which does not show that the pathway is active here.
Class: Metabolism > Glycan biosynthesis and metabolism

Teichoic acids (TAs) are a class of cell surface glycopolymers found in the cell wall of Gram-positive bacteria. They are anionic polymers consisting of glycerol phosphate (GroP) or ribitol phosphate (RboP) repeat units linked by phosphodiester bonds. There are two types of teichoic acids: wall teichoic acid (WTA), which is attached to peptidoglycan by a disaccharide linkage unit, and lipoteichoic acid (LTA), which is attached to the plasma membrane by the Glc-DAG anchor. The repat units of both WTA and LTA may further be modified by glycosyl residues and/or D-alanine esters, generating structural variations.

Reactions:
* di-trans,poly-cis-Undecaprenyl diphosphate => di-trans,poly-cis-Undecaprenyl phosphate. di-trans,poly-cis-Undecaprenyl diphosphate + H2O <=> di-trans,poly-cis-Undecaprenyl phosphate + Orthophosphate (R05627, EC 3.6.1.27). Catalysed by undecaprenyl-diphosphatase: C1N55_01555.
* UDP-N-acetyl-D-glucosamine + di-trans,poly-cis-Undecaprenyl phosphate => N-Acetyl-alpha-D-glucosaminyl-diphospho-ditrans,octacis-undecaprenol. UDP-N-acetyl-D-glucosamine + di-trans,poly-cis-Undecaprenyl phosphate <=> N-Acetyl-alpha-D-glucosaminyl-diphospho-ditrans,octacis-undecaprenol + UMP (R12859, EC 2.7.8.33). Catalysed by UDP-GlcNAc:undecaprenyl-phosphate/decaprenyl-phosphate GlcNAc-1-phosphate transferase: C1N55_04555.
* N-Acetyl-alpha-D-glucosaminyl-diphospho-ditrans,octacis-undecaprenol + UDP-N-acetyl-D-mannosamine => N-Acetyl-beta-D-mannosaminyl-(1->4)-N-acetyl-alpha-D-glucosaminyl-diphospho-ditrans,octacis-undecaprenol. UDP-N-acetyl-D-mannosamine + N-Acetyl-alpha-D-glucosaminyl-diphospho-ditrans,octacis-undecaprenol <=> N-Acetyl-beta-D-mannosaminyl-(1->4)-N-acetyl-alpha-D-glucosaminyl-diphospho-ditrans,octacis-undecaprenol + UDP (R06129, EC 2.4.1.187). Catalysed by N-acetylglucosaminyldiphosphoundecaprenol N-acetyl-beta-D-mannosaminyltransferase: C1N55_04410.
* UDP-N-acetyl-alpha-D-glucosamine => UDP-2-acetamido-4-dehydro-2,6-dideoxyglucose. UDP-N-acetyl-alpha-D-glucosamine <=> UDP-2-acetamido-4-dehydro-2,6-dideoxyglucose + H2O (R10266, EC 4.2.1.135). Catalysed by UDP-N-acetylglucosamine 4,6-dehydratase: C1N55_06680.
* Phosphatidylglycerol + Glc2-DAG => GroP-Glc2DAG. Phosphatidylglycerol + Glc2-DAG <=> 1,2-Diacyl-sn-glycerol + GroP-Glc2DAG (R12900, EC 2.7.8.20). Catalysed by lipoteichoic acid synthase: C1N55_12000, C1N55_17675.
* Phosphatidylglycerol + GroP-Glc2DAG => Polyglycerolphosphate lipoteichoic acid. n Phosphatidylglycerol + GroP-Glc2DAG <=> n 1,2-Diacyl-sn-glycerol + Polyglycerolphosphate lipoteichoic acid (R12901). Catalysed by lipoteichoic acid synthase: C1N55_12000, C1N55_17675.
* Phosphatidylglycerol + GroP-Gal-Glc-DAG => Polyglycerolphosphate lipoteichoic acid. n Phosphatidylglycerol + GroP-Gal-Glc-DAG <=> n 1,2-Diacyl-sn-glycerol + Polyglycerolphosphate lipoteichoic acid (R12813). Catalysed by lipoteichoic acid synthase: C1N55_12000, C1N55_17675.

Other genes on the map:
* C1N55_04560: transcriptional regulator [K01005; EC 2.7.8.-]
* C1N55_06770: LytR family transcriptional regulator [K01005; EC 2.7.8.-]
* C1N55_09665: transcriptional regulator [K01005; EC 2.7.8.-]
* C1N55_02305: LytR family transcriptional regulator [K01005; EC 2.7.8.-]

Compounds on the reference map, across all species:
UDP-N-acetyl-alpha-D-glucosamine; Choline; D-Alanine; CDP-choline; Phosphatidylglycerol; CDP-glycerol; Choline phosphate; 1,2-Diacyl-sn-glycerol; CDP-ribitol; di-trans,poly-cis-Undecaprenyl diphosphate; UDP-2-acetamido-4-dehydro-2,6-dideoxyglucose; di-trans,poly-cis-Undecaprenyl phosphate; N-Acetyl-beta-D-mannosaminyl-(1->4)-N-acetyl-alpha-D-glucosaminyl-diphospho-ditrans,octacis-undecaprenol; UDP-D-glucose; UDP-D-galactose; UDP-N-acetyl-D-glucosamine; UDP-N-acetyl-D-galactosamine; UDP-N-acetyl-D-mannosamine; beta-GlcNAc-P-undecaprenol; N-Acetyl-alpha-D-glucosaminyl-diphospho-ditrans,octacis-undecaprenol; 4-O-[(2R)-1-Glycerophospho]-N-acetyl-beta-D-mannosaminyl-(1->4)-N-acetyl-alpha-D-glucosaminyl-diphospho-ditrans,octacis-undecaprenol; PolyGroP-WTA; alpha-Glycosylated WTA; Und-PP-GlcNAc-ManNAc-GroP-RboP; PolyRboP-WTA; beta-Glycosylated WTA; (Ala)1 (Glc)1 (GlcNAc)1 (Gro)1 (ManNAc)1 (Rib-ol)2 (*)1 (P)3 (PP-Und)1; (GlcNAc)1 (Gro)2 (ManNAc)1 (P)2 (PP-Und)1; (GlcNAc)1 (Gro)2 (ManNAc)1 (Rib-ol)1 (*)1 (P)3 (PP-Und)1; alpha-O-GlcNAcylated WTA; (Ala)1 (GlcNAc)2 (Gro)2 (ManNAc)1 (Rib-ol)1 (*)1 (P)3 (PP-Und)1; beta-O-GlcNAcylated WTA; (Ala)1 (GlcNAc)2 (Gro)2 (ManNAc)1 (Rib-ol)1 (*)1 (P)3 (PP-Und)1; (GlcNAc)2 (Gro)2 (ManNAc)1 (Rib-ol)1 (*)1 (P)3 (PP-Und)1; (Ala)1 (GlcNAc)2 (Gro)2 (ManNAc)1 (Rib-ol)1 (*)1 (P)3 (PP-Und)1; (Ala)1 (Glc)1 (GlcNAc)1 (Gro)2 (ManNAc)1 (*)1 (P)2 (PP-Und)1; beta-Glc-DAG; Glc2-DAG; GroP-Glc2DAG; Polyglycerolphosphate lipoteichoic acid; (DAG)1 (Glc)2 (GlcNAc)1 (Gro)2 (*)1 (P)2; (Ala)1 (DAG)1 (Glc)2 (GlcNAc)1 (Gro)2 (*)1 (P)2; alpha-Glc-DAG; GalGlc-DAG; GroP-Gal-Glc-DAG; Polyglycerolphosphate lipoteichoic acid; Und-P-Gal; (DAG)1 (Gal)2 (Glc)1 (Gro)2 (*)1 (P)2; (Ala)1 (DAG)1 (Gal)2 (Glc)1 (Gro)2 (*)1 (P)2; UDP-AATGal; (FucNAc4N)1 (PP-Und)1; (FucNAc4N)1 (Glc)1 (PP-Und)1; (FucNAc4N)1 (Glc)1 (Rib-ol)1 (P)1 (PP-Und)1; (FucNAc4N)1 (GalNAc)1 (Glc)1 (Rib-ol)1 (P)1 (PP-Und)1; (FucNAc4N)1 (GalNAc)2 (Glc)1 (Rib-ol)1 (P)1 (PP-Und)1; (Cho)1 (FucNAc4N)1 (GalNAc)2 (Glc)1 (Rib-ol)1 (P)2 (PP-Und)1; (Cho)2 (FucNAc4N)1 (GalNAc)2 (Glc)1 (Rib-ol)1 (P)3 (PP-Und)1; (Cho)4 (FucNAc4N)2 (GalNAc)4 (Glc)2 (Rib-ol)2 (*)1 (P)6 (PP-Und)1; (Cho)4 (DAG)1 (FucNAc4N)2 (GalNAc)4 (Glc)3 (Rib-ol)2 (*)1 (P)6

Related pathways:
* Glycerolipid metabolism; Terpenoid backbone biosynthesis
